# Fatty acid metabolism - Fructilactobacillus sanfranciscensis
KEGG pathway lsn01212
Organism: Fructilactobacillus sanfranciscensis (Prokaryotes > Bacteria > Bacilli > Fructilactobacillus)
Projected from a reference pathway through KEGG orthologs, so not all of it need apply to this organism.
Class: Pathway map

## Fatty acid biosynthesis, elongation (module M00083, complete in this genome)
1) Acetyl-[acyl-carrier protein] + Malonyl-[acyl-carrier protein] => Acetoacetyl-[acp]. Acetyl-[acyl-carrier protein] + Malonyl-[acyl-carrier protein] <=> Acetoacetyl-[acp] + CO2 + Acyl-carrier protein (R04355, EC 2.3.1.179). Catalysed by 3-oxoacyl-[acyl-carrier-protein] synthase II: fabF (LSA_11960).
2) Acetoacetyl-[acp] => (3R)-3-Hydroxybutanoyl-[acyl-carrier protein]. (3R)-3-Hydroxybutanoyl-[acyl-carrier protein] + NADP+ <=> Acetoacetyl-[acp] + NADPH + H+ (R04533, EC 1.1.1.100). Catalysed by 3-oxoacyl-[acyl-carrier protein] reductase: clkR27 (LSA_11970).
3) (3R)-3-Hydroxybutanoyl-[acyl-carrier protein] => But-2-enoyl-[acyl-carrier protein]. (3R)-3-Hydroxybutanoyl-[acyl-carrier protein] <=> But-2-enoyl-[acyl-carrier protein] + H2O (R04428, EC 4.2.1.59). Catalysed by 3-hydroxyacyl-[acyl-carrier-protein] dehydratase: fabZ (LSA_11940), fabZ (LSA_12010).
4) But-2-enoyl-[acyl-carrier protein] => Butyryl-[acp]. Butyryl-[acp] + NAD+ <=> But-2-enoyl-[acyl-carrier protein] + NADH + H+ (R04429, EC 1.3.1.9). Catalysed by enoyl-[acyl-carrier protein] reductase I: fabI (LSA_11900). Alternatively: Butyryl-[acp] + NADP+ <=> But-2-enoyl-[acyl-carrier protein] + NADPH + H+ (R04430, EC 1.3.1.10). Catalysed by enoyl-[acyl-carrier protein] reductase I: fabI.
5) Butyryl-[acp] + Malonyl-[acyl-carrier protein] => 3-Oxohexanoyl-[acp]. Butyryl-[acp] + Malonyl-[acyl-carrier protein] <=> 3-Oxohexanoyl-[acp] + CO2 + Acyl-carrier protein (R04952, EC 2.3.1.179). Catalysed by 3-oxoacyl-[acyl-carrier-protein] synthase II: fabF.
6) 3-Oxohexanoyl-[acp] => (3R)-3-Hydroxyhexanoyl-[acyl-carrier protein]. (3R)-3-Hydroxyhexanoyl-[acyl-carrier protein] + NADP+ <=> 3-Oxohexanoyl-[acp] + NADPH + H+ (R04953, EC 1.1.1.100). Catalysed by 3-oxoacyl-[acyl-carrier protein] reductase: clkR27.
7) (3R)-3-Hydroxyhexanoyl-[acyl-carrier protein] => trans-Hex-2-enoyl-[acp]. (3R)-3-Hydroxyhexanoyl-[acyl-carrier protein] <=> trans-Hex-2-enoyl-[acp] + H2O (R04954, EC 4.2.1.59). Catalysed by 3-hydroxyacyl-[acyl-carrier-protein] dehydratase: fabZ.
8) trans-Hex-2-enoyl-[acp] => Hexanoyl-[acp]. Hexanoyl-[acp] + NAD+ <=> trans-Hex-2-enoyl-[acp] + NADH + H+ (R04955, EC 1.3.1.9). Catalysed by enoyl-[acyl-carrier protein] reductase I: fabI. Alternatively: Hexanoyl-[acp] + NADP+ <=> trans-Hex-2-enoyl-[acp] + NADPH + H+ (R04956, EC 1.3.1.10). Catalysed by enoyl-[acyl-carrier protein] reductase I: fabI.
9) Hexanoyl-[acp] + Malonyl-[acyl-carrier protein] => 3-Oxooctanoyl-[acp]. Hexanoyl-[acp] + Malonyl-[acyl-carrier protein] <=> 3-Oxooctanoyl-[acp] + CO2 + Acyl-carrier protein (R04957, EC 2.3.1.179). Catalysed by 3-oxoacyl-[acyl-carrier-protein] synthase II: fabF.
10) 3-Oxooctanoyl-[acp] => (3R)-3-Hydroxyoctanoyl-[acyl-carrier protein]. (3R)-3-Hydroxyoctanoyl-[acyl-carrier protein] + NADP+ <=> 3-Oxooctanoyl-[acp] + NADPH + H+ (R04536, EC 1.1.1.100). Catalysed by 3-oxoacyl-[acyl-carrier protein] reductase: clkR27.
11) (3R)-3-Hydroxyoctanoyl-[acyl-carrier protein] => trans-Oct-2-enoyl-[acp]. (3R)-3-Hydroxyoctanoyl-[acyl-carrier protein] <=> trans-Oct-2-enoyl-[acp] + H2O (R04537, EC 4.2.1.59). Catalysed by 3-hydroxyacyl-[acyl-carrier-protein] dehydratase: fabZ.
12) trans-Oct-2-enoyl-[acp] => Octanoyl-[acp]. Octanoyl-[acp] + NAD+ <=> trans-Oct-2-enoyl-[acp] + NADH + H+ (R04958, EC 1.3.1.9). Catalysed by enoyl-[acyl-carrier protein] reductase I: fabI. Alternatively: Octanoyl-[acp] + NADP+ <=> trans-Oct-2-enoyl-[acp] + NADPH + H+ (R04959, EC 1.3.1.10). Catalysed by enoyl-[acyl-carrier protein] reductase I: fabI.
13) Octanoyl-[acp] + Malonyl-[acyl-carrier protein] => 3-Oxodecanoyl-[acp]. Octanoyl-[acp] + Malonyl-[acyl-carrier protein] <=> 3-Oxodecanoyl-[acp] + CO2 + Acyl-carrier protein (R04960, EC 2.3.1.179). Catalysed by 3-oxoacyl-[acyl-carrier-protein] synthase II: fabF.
14) 3-Oxodecanoyl-[acp] => (3R)-3-Hydroxydecanoyl-[acyl-carrier protein]. (3R)-3-Hydroxydecanoyl-[acyl-carrier protein] + NADP+ <=> 3-Oxodecanoyl-[acp] + NADPH (R04534, EC 1.1.1.100). Catalysed by 3-oxoacyl-[acyl-carrier protein] reductase: clkR27.
15) (3R)-3-Hydroxydecanoyl-[acyl-carrier protein] => trans-Dec-2-enoyl-[acp]. (3R)-3-Hydroxydecanoyl-[acyl-carrier protein] <=> trans-Dec-2-enoyl-[acp] + H2O (R04535, EC 4.2.1.59). Catalysed by 3-hydroxyacyl-[acyl-carrier-protein] dehydratase: fabZ.
16) trans-Dec-2-enoyl-[acp] => Decanoyl-[acp]. Decanoyl-[acp] + NAD+ <=> trans-Dec-2-enoyl-[acp] + NADH + H+ (R04961, EC 1.3.1.9). Catalysed by enoyl-[acyl-carrier protein] reductase I: fabI. Alternatively: Decanoyl-[acp] + NADP+ <=> trans-Dec-2-enoyl-[acp] + NADPH + H+ (R04962, EC 1.3.1.10). Catalysed by enoyl-[acyl-carrier protein] reductase I: fabI.
17) Decanoyl-[acp] + Malonyl-[acyl-carrier protein] => 3-Oxododecanoyl-[acp]. Decanoyl-[acp] + Malonyl-[acyl-carrier protein] <=> 3-Oxododecanoyl-[acp] + CO2 + Acyl-carrier protein (R04963, EC 2.3.1.179). Catalysed by 3-oxoacyl-[acyl-carrier-protein] synthase II: fabF.
18) 3-Oxododecanoyl-[acp] => (3R)-3-Hydroxydodecanoyl-[acyl-carrier protein]. (3R)-3-Hydroxydodecanoyl-[acyl-carrier protein] + NADP+ <=> 3-Oxododecanoyl-[acp] + NADPH + H+ (R04964, EC 1.1.1.100). Catalysed by 3-oxoacyl-[acyl-carrier protein] reductase: clkR27.
19) (3R)-3-Hydroxydodecanoyl-[acyl-carrier protein] => trans-Dodec-2-enoyl-[acp]. (3R)-3-Hydroxydodecanoyl-[acyl-carrier protein] <=> trans-Dodec-2-enoyl-[acp] + H2O (R04965, EC 4.2.1.59). Catalysed by 3-hydroxyacyl-[acyl-carrier-protein] dehydratase: fabZ.
20) trans-Dodec-2-enoyl-[acp] => Dodecanoyl-[acyl-carrier protein]. Dodecanoyl-[acyl-carrier protein] + NAD+ <=> trans-Dodec-2-enoyl-[acp] + NADH + H+ (R04724, EC 1.3.1.9). Catalysed by enoyl-[acyl-carrier protein] reductase I: fabI. Alternatively: Dodecanoyl-[acyl-carrier protein] + NADP+ <=> trans-Dodec-2-enoyl-[acp] + NADPH + H+ (R04725, EC 1.3.1.10). Catalysed by enoyl-[acyl-carrier protein] reductase I: fabI.
21) Dodecanoyl-[acyl-carrier protein] + Malonyl-[acyl-carrier protein] => 3-Oxotetradecanoyl-[acp]. Dodecanoyl-[acyl-carrier protein] + Malonyl-[acyl-carrier protein] <=> 3-Oxotetradecanoyl-[acp] + CO2 + Acyl-carrier protein (R04726, EC 2.3.1.179). Catalysed by 3-oxoacyl-[acyl-carrier-protein] synthase II: fabF.
22) 3-Oxotetradecanoyl-[acp] => (3R)-3-Hydroxytetradecanoyl-[acyl-carrier protein]. (3R)-3-Hydroxytetradecanoyl-[acyl-carrier protein] + NADP+ <=> 3-Oxotetradecanoyl-[acp] + NADPH + H+ (R04566, EC 1.1.1.100). Catalysed by 3-oxoacyl-[acyl-carrier protein] reductase: clkR27.
23) (3R)-3-Hydroxytetradecanoyl-[acyl-carrier protein] => trans-Tetradec-2-enoyl-[acp]. (3R)-3-Hydroxytetradecanoyl-[acyl-carrier protein] <=> trans-Tetradec-2-enoyl-[acp] + H2O (R04568, EC 4.2.1.59). Catalysed by 3-hydroxyacyl-[acyl-carrier-protein] dehydratase: fabZ.
24) trans-Tetradec-2-enoyl-[acp] => Tetradecanoyl-[acp]. Tetradecanoyl-[acp] + NAD+ <=> trans-Tetradec-2-enoyl-[acp] + NADH + H+ (R04966, EC 1.3.1.9). Catalysed by enoyl-[acyl-carrier protein] reductase I: fabI. Alternatively: Tetradecanoyl-[acp] + NADP+ <=> trans-Tetradec-2-enoyl-[acp] + NADPH + H+ (R04967, EC 1.3.1.10). Catalysed by enoyl-[acyl-carrier protein] reductase I: fabI.
25) Tetradecanoyl-[acp] + Malonyl-[acyl-carrier protein] => 3-Oxohexadecanoyl-[acp]. Tetradecanoyl-[acp] + Malonyl-[acyl-carrier protein] <=> 3-Oxohexadecanoyl-[acp] + CO2 + Acyl-carrier protein (R04968, EC 2.3.1.179). Catalysed by 3-oxoacyl-[acyl-carrier-protein] synthase II: fabF.
26) 3-Oxohexadecanoyl-[acp] => (3R)-3-Hydroxypalmitoyl-[acyl-carrier protein]. (3R)-3-Hydroxypalmitoyl-[acyl-carrier protein] + NADP+ <=> 3-Oxohexadecanoyl-[acp] + NADPH + H+ (R04543, EC 1.1.1.100). Catalysed by 3-oxoacyl-[acyl-carrier protein] reductase: clkR27.
27) (3R)-3-Hydroxypalmitoyl-[acyl-carrier protein] => trans-Hexadec-2-enoyl-[acp]. (3R)-3-Hydroxypalmitoyl-[acyl-carrier protein] <=> trans-Hexadec-2-enoyl-[acp] + H2O (R04544, EC 4.2.1.59). Catalysed by 3-hydroxyacyl-[acyl-carrier-protein] dehydratase: fabZ.
28) trans-Hexadec-2-enoyl-[acp] => Hexadecanoyl-[acp]. Hexadecanoyl-[acp] + NAD+ <=> trans-Hexadec-2-enoyl-[acp] + NADH + H+ (R04969, EC 1.3.1.9). Catalysed by enoyl-[acyl-carrier protein] reductase I: fabI. Alternatively: Hexadecanoyl-[acp] + NADP+ <=> trans-Hexadec-2-enoyl-[acp] + NADPH + H+ (R04970, EC 1.3.1.10). Catalysed by enoyl-[acyl-carrier protein] reductase I: fabI.

## Fatty acid biosynthesis, initiation (module M00082, complete in this genome)
1) Acetyl-CoA => Malonyl-CoA. ATP + Acetyl-CoA + HCO3- <=> ADP + Orthophosphate + Malonyl-CoA (R00742, EC 6.4.1.2). Catalysed by acetyl-CoA carboxylase, biotin carboxylase subunit: pycA (LSA_11930); acetyl-CoA carboxylase carboxyl transferase subunit alpha: accA (LSA_11910); acetyl-CoA carboxylase carboxyl transferase subunit beta: accD (LSA_11920); acetyl-CoA carboxylase biotin carboxyl carrier protein: LSA_11950.
2) Malonyl-CoA => Malonyl-[acyl-carrier protein]. Malonyl-CoA + Acyl-carrier protein <=> CoA + Malonyl-[acyl-carrier protein] (R01626, EC 2.3.1.39). Catalysed by [acyl-carrier-protein] S-malonyltransferase: LSA_11980.
3) From the substrate of step 1: Acetyl-CoA => Acetyl-[acyl-carrier protein]. Reaction R01624. No gene is listed for this step.
4) Acetyl-[acyl-carrier protein] + Malonyl-[acyl-carrier protein] => Acetoacetyl-[acp]. Reaction R04355 (fabF), as in step 1 of module M00083.
Alternative to steps 3-4: Acetyl-CoA + Malonyl-[acyl-carrier protein] => Acetoacetyl-[acp]. Acetyl-CoA + Malonyl-[acyl-carrier protein] <=> Acetoacetyl-[acp] + CoA + CO2 (R10707, EC 2.3.1.180). Catalysed by 3-oxoacyl-[acyl-carrier-protein] synthase III: fabH (LSA_12000).

## Further reactions
3-Oxohexanoyl-CoA <=> Butanoyl-CoA + Acetyl-CoA. Acetyl-CoA + Butanoyl-CoA <=> CoA + 3-Oxohexanoyl-CoA (R01177, EC 2.3.1.9). Catalysed by acetyl-CoA C-acetyltransferase: atoB (LSA_01210).
Acetoacetyl-CoA <=> Acetyl-CoA. 2 Acetyl-CoA <=> CoA + Acetoacetyl-CoA (R00238, EC 2.3.1.9). Catalysed by acetyl-CoA C-acetyltransferase: atoB.
Hexadecanoyl-[acp] => 3-Oxostearoyl-[acp]. Hexadecanoyl-[acp] + Malonyl-[acyl-carrier protein] <=> 3-Oxostearoyl-[acp] + Acyl-carrier protein + CO2 (R07762, EC 2.3.1.179). Catalysed by 3-oxoacyl-[acyl-carrier-protein] synthase II: fabF.
3-Oxostearoyl-[acp] => (3R)-3-Hydroxyoctadecanoyl-[acyl-carrier protein]. 3-Oxostearoyl-[acp] + NADPH + H+ <=> (3R)-3-Hydroxyoctadecanoyl-[acyl-carrier protein] + NADP+ (R07763, EC 1.1.1.100). Catalysed by 3-oxoacyl-[acyl-carrier protein] reductase: clkR27.
(3R)-3-Hydroxyoctadecanoyl-[acyl-carrier protein] => (2E)-Octadecenoyl-[acp]. (3R)-3-Hydroxyoctadecanoyl-[acyl-carrier protein] <=> (2E)-Octadecenoyl-[acp] + H2O (R07764, EC 2.3.1.-, 4.2.1.-). Catalysed by 3-hydroxyacyl-[acyl-carrier-protein] dehydratase: fabZ.
(2E)-Octadecenoyl-[acp] => Octadecanoyl-[acyl-carrier protein]. (2E)-Octadecenoyl-[acp] + NADH + H+ <=> Octadecanoyl-[acyl-carrier protein] + NAD+ (R07765, EC 1.3.1.9). Catalysed by enoyl-[acyl-carrier protein] reductase I: fabI.

## Modules complete in this genome
Fatty acid biosynthesis, initiation (M00082)
Fatty acid biosynthesis, elongation (M00083)
